I49 (AGStecher/OMM12-Resource): pyrimidine deoxyribonucleotides biosynthesis from CTP
Organism: Limosilactobacillus reuteri
24 reactions and 8 genes.

1. ATP phosphohydrolase (protein-secreting) (rxn00062_c0), EC 7.1.2.2, 3.6.3.14
   H2O + ATP -> Phosphate + H+ + ADP  (cytosol)
   Genes: (QQR15128_1 and QQR15130_1) or QQR14170_1

2. ATP:2'-deoxy-5-hydroxymethylcytidine-5'-diphosphate phosphotransferase (rxn00107_c0), EC 2.7.4.6
   ATP + 2'-Deoxy-5-hydroxymethylcytidine-5'-diphosphate <-> ADP + 2'-Deoxy-5-hydroxymethylcytidine-5'-triphosphate  (cytosol)

3. ATP:UDP phosphotransferase (rxn00117_c0), EC 2.7.4.6
   ATP + UDP <-> ADP + UTP  (cytosol)

4. ATP:GDP phosphotransferase (rxn00237_c0), EC 2.7.4.6
   ATP + GDP <-> ADP + GTP  (cytosol)

5. ATP:nucleoside-diphosphate phosphotransferase (rxn00238_c0), EC 2.7.4.6
   ATP + NDP <-> ADP + NTP  (cytosol)

6. ATP:CDP phosphotransferase (rxn00409_c0), EC 2.7.4.6
   ATP + CDP <-> ADP + CTP  (cytosol)

7. ATP:IDP phosphotransferase (rxn00515_c0), EC 2.7.4.6
   ATP + IDP <-> ADP + ITP  (cytosol)

8. dCMP aminohydrolase (rxn01217_c0), EC 3.5.4.12
   H2O + H+ + dCMP -> NH3 + dUMP  (cytosol)
   Genes: QQR14954_1

9. ATP:dUMP phosphotransferase (rxn01517_c0), EC 2.7.4.12, 2.7.4.13, 2.7.4.9
   H+ + ATP + dUMP <-> ADP + dUDP  (cytosol)
   Genes: QQR15274_1

10. ATP:dUDP phosphotransferase (rxn01678_c0), EC 2.7.4.6
   ATP + dUDP <-> ADP + dUTP  (cytosol)

11. 5,10-Methylenetetrahydrofolate:dUMP C-methyltransferase (rxn01520_c0), EC 2.1.1.45
   5-10-Methylenetetrahydrofolate + dUMP -> Dihydrofolate + dTMP  (cytosol)
   Genes: QQR14849_1

12. ATP:dTMP phosphotransferase (rxn01513_c0), EC 2.7.4.12, 2.7.4.13, 2.7.4.9
   H+ + ATP + dTMP <-> ADP + dTDP  (cytosol)
   Genes: QQR15274_1

13. ATP:dTDP phosphotransferase (rxn01512_c0), EC 2.7.4.6
   ATP + dTDP <-> ADP + TTP  (cytosol)

14. TMDSf (rxn11007_c0), EC 2.1.1.45
   5-10-Methylenetetrahydrofolate + dUMP + FMNH2 <-> H+ + FMN + Tetrahydrofolate + dTMP  (cytosol)
   Genes: QQR14849_1

15. ATP:dIDP phosphotransferase (rxn02517_c0), EC 2.7.4.6
   ATP + dIDP <-> ADP + dITP  (cytosol)

16. dCMP deaminase (CMP) (rxn10054_c0), EC 3.5.4.12
   H2O + H+ + CMP -> NH3 + UMP  (cytosol)
   Genes: QQR14954_1

17. ATP:dADP phosphotransferase (rxn00839_c0), EC 2.7.4.6
   ATP + dADP <-> ADP + dATP  (cytosol)

18. ATP:dGDP phosphotransferase (rxn01353_c0), EC 2.7.4.6
   ATP + dGDP <-> ADP + dGTP  (cytosol)

19. ATP:dCDP phosphotransferase (rxn01673_c0), EC 2.7.4.6
   ATP + dCDP <-> ADP + dCTP  (cytosol)

20. 2'-Deoxyadenosine 5'-diphosphate:oxidized-thioredoxin 2'-oxidoreductase (rxn05231_c0), EC 1.17.4.1
   ADP + trdrd -> H2O + dADP + trdox  (cytosol)
   Genes: QQR15282_1 and QQR15283_1

21. 2'-Deoxyribonucleoside diphosphate:oxidized-thioredoxin 2'-oxidoreductase (rxn06641_c0), EC 1.17.4.1
   H2O + trdox + 2'-Deoxyribonucleoside diphosphate <-> trdrd + Ribonucleoside diphosphate  (cytosol)
   Genes: QQR15282_1 and QQR15283_1

22. 2'-Deoxyguanosine 5'-diphosphate:oxidized-thioredoxin 2'-oxidoreductase (rxn05233_c0), EC 1.17.4.1
   GDP + trdrd -> H2O + dGDP + trdox  (cytosol)
   Genes: QQR15282_1 and QQR15283_1

23. 2'-Deoxyuridine 5'-diphosphate:oxidized-thioredoxin 2'-oxidoreductase (rxn06075_c0), EC 1.17.4.1
   UDP + trdrd -> H2O + dUDP + trdox  (cytosol)
   Genes: QQR15282_1 and QQR15283_1

24. 2'-Deoxycytidine diphosphate:oxidized-thioredoxin 2'-oxidoreductase (rxn06076_c0), EC 1.17.4.1
   CDP + trdrd -> H2O + dCDP + trdox  (cytosol)
   Genes: QQR15282_1 and QQR15283_1

Genes: QQR15128_1, QQR15130_1, QQR14170_1, QQR14954_1, QQR15274_1, QQR14849_1, QQR15282_1, QQR15283_1